A KEGG organism pathway
Organism: Lysinibacillus sp. YS11 (Prokaryotes > Bacteria > Bacilli > Lysinibacillus)
The steps and any description are KEGG's general ones. This genome's genes are matched to them by orthology.

Reaction sequence 1
1. Pantothenate => D-4'-Phosphopantothenate. ATP + Pantothenate <=> ADP + D-4'-Phosphopantothenate (R03018, EC 2.7.1.33). Catalysed by type III pantothenate kinase: LBYS11_00590; type II pantothenate kinase: LBYS11_07710.
2. D-4'-Phosphopantothenate => (R)-4'-Phosphopantothenoyl-L-cysteine. CTP + D-4'-Phosphopantothenate + L-Cysteine <=> CMP + Diphosphate + (R)-4'-Phosphopantothenoyl-L-cysteine (R04231, EC 6.3.2.5). Catalysed by phosphopantothenoylcysteine decarboxylase / phosphopantothenate---cysteine ligase: coaBC (LBYS11_04690).
3. (R)-4'-Phosphopantothenoyl-L-cysteine => Pantetheine 4'-phosphate. (R)-4'-Phosphopantothenoyl-L-cysteine <=> Pantetheine 4'-phosphate + CO2 (R03269, EC 4.1.1.36). Catalysed by phosphopantothenoylcysteine decarboxylase / phosphopantothenate---cysteine ligase: coaBC.
4. Pantetheine 4'-phosphate <=> Dephospho-CoA. ATP + Pantetheine 4'-phosphate <=> Diphosphate + Dephospho-CoA (R03035, EC 2.7.7.3). Catalysed by pantetheine-phosphate adenylyltransferase: LBYS11_04355.
5. Dephospho-CoA => CoA. ATP + Dephospho-CoA <=> ADP + CoA (R00130, EC 2.7.1.24). Catalysed by dephospho-CoA kinase: LBYS11_16905.

Reaction sequence 2
1. Uracil <=> 5,6-Dihydrouracil. 5,6-Dihydrouracil + NAD+ <=> Uracil + NADH + H+ (R00977, EC 1.3.1.1). Catalysed by dihydropyrimidine dehydrogenase (NAD+) subunit PreT: LBYS11_07120; dihydropyrimidine dehydrogenase (NAD+) subunit PreA: LBYS11_07125.
2. 5,6-Dihydrouracil => 3-Ureidopropionate. 5,6-Dihydrouracil + H2O <=> 3-Ureidopropionate (R02269, EC 3.5.2.2). Catalysed by dihydropyrimidinase: hydA (LBYS11_07115).
3. 3-Ureidopropionate => beta-Alanine. 3-Ureidopropionate + H2O <=> beta-Alanine + CO2 + Ammonia (R00905, EC 3.5.1.6). Catalysed by beta-ureidopropionase / N-carbamoyl-L-amino-acid hydrolase: LBYS11_07110, LBYS11_07340.
4. New starting compound: Thymine => (R)-5,6-Dihydrothymine. (R)-5,6-Dihydrothymine + NAD+ <=> Thymine + NADH + H+ (R11026, EC 1.3.1.1). Catalysed by dihydropyrimidine dehydrogenase (NAD+) subunit PreT: LBYS11_07120; dihydropyrimidine dehydrogenase (NAD+) subunit PreA: LBYS11_07125.
5. (R)-5,6-Dihydrothymine => (R)-3-Ureidoisobutyrate. (R)-5,6-Dihydrothymine + H2O <=> (R)-3-Ureidoisobutyrate (R03055, EC 3.5.2.2). Catalysed by dihydropyrimidinase: hydA.
6. (R)-3-Ureidoisobutyrate => (R)-3-Amino-2-methylpropanoate. (R)-3-Ureidoisobutyrate + H2O <=> (R)-3-Amino-2-methylpropanoate + CO2 + Ammonia (R04666, EC 3.5.1.6). Catalysed by beta-ureidopropionase / N-carbamoyl-L-amino-acid hydrolase: LBYS11_07110, LBYS11_07340.

Reaction sequence 3 (genes listed for only part of it)
1. L-Valine <=> 3-Methyl-2-oxobutanoic acid. Reaction R01214. No gene is listed for this step.
2. 3-Methyl-2-oxobutanoic acid => 2-Dehydropantoate. 5,10-Methylenetetrahydrofolate + 3-Methyl-2-oxobutanoic acid + H2O <=> Tetrahydrofolate + 2-Dehydropantoate (R01226, EC 2.1.2.11). Catalysed by 3-methyl-2-oxobutanoate hydroxymethyltransferase: panB (LBYS11_07025).
3. 2-Dehydropantoate <=> (R)-Pantoate. (R)-Pantoate + NADP+ <=> 2-Dehydropantoate + NADPH + H+ (R02472, EC 1.1.1.169). Catalysed by 2-dehydropantoate 2-reductase: LBYS11_04395.
4. New starting compound: L-Aspartate => beta-Alanine. L-Aspartate <=> beta-Alanine + CO2 (R00489, EC 4.1.1.11). Catalysed by aspartate 1-decarboxylase: panD (LBYS11_07035).
5. (R)-Pantoate + beta-Alanine => Pantothenate. ATP + (R)-Pantoate + beta-Alanine <=> AMP + Diphosphate + Pantothenate (R02473, EC 6.3.2.1). Catalysed by pantoate--beta-alanine ligase: LBYS11_07030.

Further reactions
* 3-Aminopropanal => beta-Alanine. 3-Aminopropanal + NAD+ + H2O <=> beta-Alanine + NADH + H+ (R00904, EC 1.2.1.3). Catalysed by aldehyde dehydrogenase (NAD+): LBYS11_07925, LBYS11_03720.
* CoA + Apo-[acyl-carrier protein] => Acyl-carrier protein + Adenosine 3',5'-bisphosphate. CoA + Apo-[acyl-carrier protein] <=> Adenosine 3',5'-bisphosphate + Acyl-carrier protein (R01625, EC 2.7.8.7, 2.7.8.-). Catalysed by holo-[acyl-carrier protein] synthase: acpS (LBYS11_20645), LBYS11_00200; 4'-phosphopantetheinyl transferase: LBYS11_20445.
* Pyruvate => (S)-2-Acetolactate. (S)-2-Acetolactate + CO2 <=> 2 Pyruvate (R00226, EC 2.2.1.6). Catalysed by acetolactate synthase I/II/III large subunit: ilvB (LBYS11_13590); acetolactate synthase I/III small subunit: LBYS11_13585.
* (S)-2-Acetolactate => (R)-2,3-Dihydroxy-3-methylbutanoate. (R)-2,3-Dihydroxy-3-methylbutanoate + NADP+ <=> (S)-2-Acetolactate + NADPH + H+ (R04439, EC 1.1.1.86). Catalysed by ketol-acid reductoisomerase: LBYS11_13580.
* (R)-2,3-Dihydroxy-3-methylbutanoate => 3-Methyl-2-oxobutanoic acid. (R)-2,3-Dihydroxy-3-methylbutanoate <=> 3-Methyl-2-oxobutanoic acid + H2O (R04441, EC 4.2.1.9). Catalysed by dihydroxy-acid dehydratase: ilvD (LBYS11_13595).
* Pantetheine => Pantetheine 4'-phosphate. ATP + Pantetheine <=> ADP + Pantetheine 4'-phosphate (R02971, EC 2.7.1.33). Catalysed by type III pantothenate kinase: LBYS11_00590; type II pantothenate kinase: LBYS11_07710.
* N-((R)-Pantothenoyl)-L-cysteine => (R)-4'-Phosphopantothenoyl-L-cysteine. ATP + N-((R)-Pantothenoyl)-L-cysteine <=> ADP + (R)-4'-Phosphopantothenoyl-L-cysteine (R04391, EC 2.7.1.33). Catalysed by type III pantothenate kinase: LBYS11_00590; type II pantothenate kinase: LBYS11_07710.

The pathway described above: Pantothenate and CoA biosynthesis - Lysinibacillus sp. YS11
KEGG pathway lys00770
Class: Metabolism > Metabolism of cofactors and vitamins

Modules complete in this genome
* Pyrimidine degradation, uracil => beta-alanine, thymine => 3-aminoisobutanoate (M00046)
* Coenzyme A biosynthesis, pantothenate => CoA (M00120)
